# Cardiolipin Biosynthesis CL(i-12:0/a-21:0/a-21:0/i-15:0) (SMP0050494, PW051402)

Organism: Homo sapiens
Category: Disease

## Summary
Cardiolipin (CL) is an important component of the inner mitochondrial membrane where it constitutes about 20% of the total lipid composition. It is essential for the optimal function of numerous enzymes that are involved in mitochondrial energy metabolism. (Wikipedia) Cardiolipin biosynthesis occurs mainly in the mitochondria, but there also exists an alternative synthesis route for CDP-diacylglycerol that takes place in the endoplasmic reticulum. This second route may supplement this pathway. All membrane-localized enzymes are coloured dark green in the image. First, dihydroxyacetone phosphate (or glycerone phosphate) from glycolysis is used by the cytosolic enzyme glycerol-3-phosphate dehydrogenase [NAD(+)] to synthesize sn-glycerol 3-phosphate. Second, the mitochondrial outer membrane enzyme glycerol-3-phosphate acyltransferase esterifies an acyl-group to the sn-1 position of sn-glycerol 3-phosphate to form 1-acyl-sn-glycerol 3-phosphate (lysophosphatidic acid or LPA). Third, the enzyme 1-acyl-sn-glycerol-3-phosphate acyltransferase converts LPA into phosphatidic acid (PA or 1,2-diacyl-sn-glycerol 3-phosphate) by esterifying an acyl-group to the sn-2 position of the glycerol backbone. PA is then transferred to the inner mitochondrial membrane to continue cardiolipin synthesis. Fourth, magnesium-dependent phosphatidate cytidylyltransferase catalyzes the conversion of PA into CDP-diacylglycerol. Fifth, CDP-diacylglycerol--glycerol-3-phosphate 3-phosphatidyltransferase synthesizes phosphatidylglycerophosphate (PGP). Sixth, phosphatidylglycerophosphatase and protein-tyrosine phosphatase dephosphorylates PGP to form phosphatidylglycerol (PG). Last, cardiolipin synthase catalyzes the synthesis of cardiolipin by transferring a phosphatidyl group from a second CDP-diacylglycerol to PG. It requires a divalent metal cation cofactor. Newly synthesized cardiolipins undergo remodeling, a process carried out by the enzyme tafazzin. A mutated tafazzin gene disrupts this post-synthetic remodeling and causes Barth syndrome (BTHS), an X-linked human disease (PMID: 16973164). BTHS patients seem to lack acyl specificity and consequently, many potential cardiolipin species can exist (PMID: 16226238).

## Proteins
Phosphatidate cytidylyltransferase 2 (CDS2, O95674); Cardiolipin synthase (CRLS1, Q9UJA2); CDP-diacylglycerol--glycerol-3-phosphate 3-phosphatidyltransferase, mitochondrial (PGS1, Q32NB8); Glycerol-3-phosphate acyltransferase 1, mitochondrial (GPAM, Q9HCL2); Glycerol-3-phosphate dehydrogenase [NAD(+)], cytoplasmic (GPD1, P21695); Phosphatidylglycerophosphatase and protein-tyrosine phosphatase 1 (PTPMT1, Q8WUK0); 1-acyl-sn-glycerol-3-phosphate acyltransferase epsilon (AGPAT5, Q9NUQ2)

## Metabolites
Anteisoheneicosanoyl-CoA; CDP-DG(a-21:0/i-15:0); CDP-DG(i-12:0/a-21:0); CL(i-12:0/a-21:0/a-21:0/i-15:0); Coenzyme A; Cytidine monophosphate; Cytidine triphosphate; Dihydroxyacetone phosphate; Glycerol 3-phosphate; Hydrogen Ion; Isododecanoyl-CoA; LPA(i-12:0/0:0); NAD; NADH; PA(i-12:0/a-21:0); PG(i-12:0/a-21:0); PGP(i-12:0/a-21:0); Phosphate; Pyrophosphate; Water

## Reactions and transport
1. NADH + Dihydroxyacetone phosphate + Hydrogen Ion => NAD + Glycerol 3-phosphate; catalyst: Glycerol-3-phosphate dehydrogenase [NAD(+)], cytoplasmic (GPD1)
2. Isododecanoyl-CoA + Glycerol 3-phosphate => Coenzyme A + LPA(i-12:0/0:0); catalyst: Glycerol-3-phosphate acyltransferase 1, mitochondrial (GPAM)
3. LPA(i-12:0/0:0) + Anteisoheneicosanoyl-CoA => Coenzyme A + PA(i-12:0/a-21:0); catalyst: 1-acyl-sn-glycerol-3-phosphate acyltransferase epsilon (AGPAT5)
4. Cytidine triphosphate + PA(i-12:0/a-21:0) => CDP-DG(i-12:0/a-21:0) + Pyrophosphate; catalyst: Phosphatidate cytidylyltransferase 2 (CDS2); EC 2.7.7.41
5. CDP-DG(i-12:0/a-21:0) + Glycerol 3-phosphate => Cytidine monophosphate + PGP(i-12:0/a-21:0); catalyst: CDP-diacylglycerol--glycerol-3-phosphate 3-phosphatidyltransferase, mitochondrial (PGS1); EC 2.7.8.5
6. Water + PGP(i-12:0/a-21:0) => Phosphate + PG(i-12:0/a-21:0); catalyst: Phosphatidylglycerophosphatase and protein-tyrosine phosphatase 1 (PTPMT1)
7. CDP-DG(a-21:0/i-15:0) + PG(i-12:0/a-21:0) => Cytidine monophosphate + CL(i-12:0/a-21:0/a-21:0/i-15:0); catalyst: Cardiolipin synthase (CRLS1)

## Linked pathways
Glycolysis via Dihydroxyacetone phosphate

## References
PMID 16678169, PMID 21173190, PMID 22409430, PMID 18238778, PMID 16460752, PMID 24549054, PMID 7772607, PMID 14702039, PMID 17974005